A KEGG organism pathway
Organism: Pasteurella multocida subsp. multocida 3480 (Prokaryotes > Bacteria > other Gammaproteobacteria > Pasteurella)
Derived from the reference map by orthology, which does not show that the pathway is active here.

[Reaction sequence 1]
1) Malonyl-[acyl-carrier protein] => Malonyl-[acp] methyl ester. S-Adenosyl-L-methionine + Malonyl-[acyl-carrier protein] <=> S-Adenosyl-L-homocysteine + Malonyl-[acp] methyl ester (R09543, EC 2.1.1.197). Catalysed by malonyl-CoA O-methyltransferase: NT08PM_1492.
2) Malonyl-[acp] methyl ester => 3-Ketoglutaryl-[acp] methyl ester. Malonyl-[acp] methyl ester + Malonyl-[acyl-carrier protein] <=> 3-Ketoglutaryl-[acp] methyl ester + CO2 + Acyl-carrier protein (R10115, EC 2.3.1.41). Catalysed by 3-oxoacyl-[acyl-carrier-protein] synthase I: NT08PM_0978.
3) 3-Ketoglutaryl-[acp] methyl ester => 3-Hydroxyglutaryl-[acp] methyl ester. 3-Ketoglutaryl-[acp] methyl ester + NADPH + H+ <=> 3-Hydroxyglutaryl-[acp] methyl ester + NADP+ (R10116, EC 1.1.1.100). Catalysed by 3-oxoacyl-[acyl-carrier protein] reductase: NT08PM_1479.
4) 3-Hydroxyglutaryl-[acp] methyl ester => Enoylglutaryl-[acp] methyl ester. 3-Hydroxyglutaryl-[acp] methyl ester <=> Enoylglutaryl-[acp] methyl ester + H2O (R10117, EC 4.2.1.59). Catalysed by 3-hydroxyacyl-[acyl-carrier-protein] dehydratase: NT08PM_1412.
5) Enoylglutaryl-[acp] methyl ester => Glutaryl-[acp] methyl ester. Enoylglutaryl-[acp] methyl ester + NADPH + H+ <=> Glutaryl-[acp] methyl ester + NADP+ (R10118, EC 1.3.1.10). Catalysed by enoyl-[acyl-carrier protein] reductase I: NT08PM_1150.
6) Glutaryl-[acp] methyl ester => 3-Ketopimeloyl-[acp] methyl ester. Glutaryl-[acp] methyl ester + Malonyl-[acyl-carrier protein] <=> 3-Ketopimeloyl-[acp] methyl ester + CO2 + Acyl-carrier protein (R10119, EC 2.3.1.41). Catalysed by 3-oxoacyl-[acyl-carrier-protein] synthase I: NT08PM_0978.
7) 3-Ketopimeloyl-[acp] methyl ester => 3-Hydroxypimeloyl-[acp] methyl ester. 3-Ketopimeloyl-[acp] methyl ester + NADPH + H+ <=> 3-Hydroxypimeloyl-[acp] methyl ester + NADP+ (R10120, EC 1.1.1.100). Catalysed by 3-oxoacyl-[acyl-carrier protein] reductase: NT08PM_1479.
8) 3-Hydroxypimeloyl-[acp] methyl ester => Enoylpimeloyl-[acp] methyl ester. 3-Hydroxypimeloyl-[acp] methyl ester <=> Enoylpimeloyl-[acp] methyl ester + H2O (R10121, EC 4.2.1.59). Catalysed by 3-hydroxyacyl-[acyl-carrier-protein] dehydratase: NT08PM_1412.
9) Enoylpimeloyl-[acp] methyl ester => Pimeloyl-[acyl-carrier protein] methyl ester. Enoylpimeloyl-[acp] methyl ester + NADPH + H+ <=> Pimeloyl-[acyl-carrier protein] methyl ester + NADP+ (R10122, EC 1.3.1.10). Catalysed by enoyl-[acyl-carrier protein] reductase I: NT08PM_1150.
10) Pimeloyl-[acyl-carrier protein] methyl ester => Pimeloyl-[acyl-carrier protein]. Pimeloyl-[acyl-carrier protein] methyl ester + H2O <=> Pimeloyl-[acyl-carrier protein] + Methanol (R09725, EC 3.1.1.85). Catalysed by pimeloyl-[acyl-carrier protein] methyl ester esterase: NT08PM_1493.

[Reaction sequence 2]
1) Pimeloyl-[acyl-carrier protein] => 8-Amino-7-oxononanoate. Pimeloyl-[acyl-carrier protein] + L-Alanine <=> 8-Amino-7-oxononanoate + Acyl-carrier protein + CO2 (R10124, EC 2.3.1.47). Catalysed by 8-amino-7-oxononanoate synthase: NT08PM_1494.
2) New starting compound: Pimeloyl-CoA => 8-Amino-7-oxononanoate. Pimeloyl-CoA + L-Alanine <=> 8-Amino-7-oxononanoate + CoA + CO2 (R03210, EC 2.3.1.47). Catalysed by 8-amino-7-oxononanoate synthase: NT08PM_1494.
3) 8-Amino-7-oxononanoate => 7,8-Diaminononanoate. S-Adenosyl-L-methionine + 8-Amino-7-oxononanoate <=> S-Adenosyl-4-methylthio-2-oxobutanoate + 7,8-Diaminononanoate (R03231, EC 2.6.1.62). Catalysed by adenosylmethionine---8-amino-7-oxononanoate aminotransferase: NT08PM_1495.
4) 7,8-Diaminononanoate => Dethiobiotin. ATP + 7,8-Diaminononanoate + CO2 <=> ADP + Orthophosphate + Dethiobiotin (R03182, EC 6.3.3.3). Catalysed by dethiobiotin synthetase: NT08PM_0657, NT08PM_1491.
5) Dethiobiotin => Biotin. Dethiobiotin + Sulfur donor + 2 S-Adenosyl-L-methionine + 2 e- + 2 H+ <=> Biotin + 2 L-Methionine + 2 5'-Deoxyadenosine (R01078, EC 2.8.1.6). Catalysed by biotin synthase: NT08PM_0937.

[Further reactions]
  8-Amino-7-(carboxyamino)nonanoate => Dethiobiotin. 8-Amino-7-(carboxyamino)nonanoate + ATP <=> Dethiobiotin + ADP + Orthophosphate (R12934, EC 6.3.3.3). Catalysed by dethiobiotin synthetase: NT08PM_0657, NT08PM_1491.
  Biotin => Biotinyl-5'-AMP. ATP + Biotin <=> Diphosphate + Biotinyl-5'-AMP (R01074, EC 6.3.4.15). Catalysed by BirA family transcriptional regulator, biotin operon repressor / biotin---[acetyl-CoA-carboxylase] ligase: NT08PM_1030.
  Biotinyl-5'-AMP => Holo-[carboxylase]. Biotinyl-5'-AMP + Apo-[carboxylase] <=> AMP + Holo-[carboxylase] (R05145, EC 6.3.4.15). Catalysed by BirA family transcriptional regulator, biotin operon repressor / biotin---[acetyl-CoA-carboxylase] ligase: NT08PM_1030.

The pathway described above: Biotin metabolism - Pasteurella multocida subsp. multocida 3480
KEGG pathway pul00780
Class: Metabolism > Metabolism of cofactors and vitamins

[Modules complete in this genome]
  Biotin biosynthesis, pimeloyl-ACP/CoA => biotin (M00123)
  Pimeloyl-ACP biosynthesis, BioC-BioH pathway, malonyl-ACP => pimeloyl-ACP (M00572)
